One subsystem of KBase model GCF_000011325.1, a genome-scale metabolic model of Corynebacterium glutamicum ATCC 13032: 19 reactions and 20 genes.
The model file names no subsystems; reactions are grouped by the subsystem or pathway that their identifiers have in BiGG, VMH, KEGG or MetaCyc, so a group may be only a fragment of its pathway.

reaction | equation | compartment | EC | gene rule | PMID
L-arogenate:NADP+ oxidoreductase | NADP + Pretyrosine → NADPH + CO2 + L-Tyrosine | cytosol | 1.3.1.78, 1.3.1.79 | CGL_RS01195 | -
ATP:shikimate 3-phosphotransferase | ATP + Shikimate ⇌ ADP + H+ + 3-phosphoshikimate | cytosol | 2.7.1.71 | CGL_RS08110 | -
Phosphoenolpyruvate:3-phosphoshikimate 5-O-(1-carboxyvinyl)-transferase | Phosphoenolpyruvate + 3-phosphoshikimate ⇌ Phosphate + 5-O--1-Carboxyvinyl-3-phosphoshikimate | cytosol | 2.5.1.19 | aroA | -
5-O-(1-Carboxyvinyl)-3-phosphoshikimate phosphate-lyase (chorismate-forming) | 5-O--1-Carboxyvinyl-3-phosphoshikimate → Phosphate + Chorismate | cytosol | 4.2.3.5 | aroC | -
Chorismate pyruvate-lyase (amino-accepting) | L-Glutamine + Chorismate → Pyruvate + L-Glutamate + H+ + Anthranilate | cytosol | 4.1.3.27 | CGL_RS15095 and CGL_RS15100 | -
N-(5-Phospho-D-ribosyl)anthranilate:pyrophosphate phosphoribosyl-transferase | Anthranilate + PRPP → PPi + H+ + N-5-phosphoribosyl-anthranilate | cytosol | 2.4.2.18 | trpD | -
N-(5-Phospho-beta-D-ribosyl)anthranilate ketol-isomerase | N-5-phosphoribosyl-anthranilate ⇌ 1-(2-carboxyphenylamino)-1-deoxyribulose 5-phosphate | cytosol | 5.3.1.24 | trpCF | -
1-(2-Carboxyphenylamino)-1-deoxy-D-ribulose-5-phosphate carboxy-lyase(cyclizing) | H+ + 1-(2-carboxyphenylamino)-1-deoxyribulose 5-phosphate → H2O + CO2 + Indoleglycerol phosphate | cytosol | 4.1.1.48 | trpCF and CGL_RS10375 | -
(1S,2R)-1-C-(indol-3-yl)glycerol 3-phosphate D-glyceraldehyde-3-phosphate-lyase | Indoleglycerol phosphate ⇌ Glyceraldehyde3-phosphate + indol | cytosol | 4.1.2.8, 4.2.1.20 | trpA and trpB | -
L-serine hydro-lyase (adding indole; L-tryptophan-forming) | L-Serine + indol → H2O + L-Tryptophan | cytosol | 4.2.1.122, 4.2.1.20 | trpA and trpB | -
chorismate pyruvate-lyase (amino-accepting; anthranilate-forming) | NH3 + Chorismate → H2O + Pyruvate + H+ + Anthranilate | cytosol | 4.1.3.27 | CGL_RS15095 and CGL_RS15100 | -
Chorismate pyruvatemutase | Chorismate → Prephenate | cytosol | 5.4.99.5 | - | -
prephenate hydro-lyase (decarboxylating; phenylpyruvate-forming) | H+ + Prephenate → H2O + CO2 + Phenylpyruvate | cytosol | 4.2.1.51, 4.2.1.91 | pheA | -
L-arogenate:2-oxoglutarate aminotransferase | Oxaloacetate + Pretyrosine ⇌ L-Aspartate + Prephenate | cytosol | 2.6.1.57, 2.6.1.78 | hisC | -
Shikimate:NADP+ 3-oxidoreductase | NADP + Shikimate ⇌ NADPH + H+ + 3-Dehydroshikimate | cytosol | 1.1.1.25, 1.1.1.282 | CGL_RS08145 or CGL_RS02155 or CGL_RS05650 | -
Phosphoenolpyruvate:D-erythrose-4-phosphate C-(1-carboxyvinyl)transferase (phosphate hydrolysing, 2-carboxy-2-oxoethyl-forming) | H2O + Phosphoenolpyruvate + D-Erythrose4-phosphate → Phosphate + DAHP | cytosol | 2.5.1.54, 4.1.2.15 | CGL_RS04960 and CGL_RS10815 | -
2-Dehydro-3-deoxy-D-arabino-heptonate 7-phosphate phosphate-lyase (cyclyzing) | DAHP → Phosphate + 5-Dehydroquinate | cytosol | 4.2.3.4 | aroB | -
3-Dehydroquinate hydro-lyase | 5-Dehydroquinate → H2O + 3-Dehydroshikimate | cytosol | 4.2.1.10 | aroQ | -
L-arogenate:NAD+ oxidoreductase | NAD + Pretyrosine → NADH + CO2 + L-Tyrosine | cytosol | 1.3.1.43, 1.3.1.79 | CGL_RS01195 | -

Genes: trpA, trpB, CGL_RS01195, CGL_RS08110, aroB, CGL_RS15095, CGL_RS15100, CGL_RS08145, CGL_RS02155, CGL_RS05650, pheA, aroC, hisC, trpCF, trpD, aroA, aroQ, CGL_RS04960, CGL_RS10815, CGL_RS10375

Subsystem: Phenylalanine, tyrosine and tryptophan biosynthesis